EMBL GEMs Enterococcus massiliensis AM1: Alternate Carbon Metabolism
Organism: Enterococcus massiliensis AM1
80 reactions and 77 genes.
The model file names no subsystems; reactions are grouped by the subsystem or pathway that their identifiers have in BiGG, VMH, KEGG or MetaCyc, so a group may be only a fragment of its pathway.

1. 5-dehydro-D-gluconate reductase (5DGLCNR), EC 1.1.1.69
   5-Dehydro-D-gluconate + H+ + NADPH <=> D-Gluconate + NADP+  (cytosol)
   Genes: WP_048604411.1

2. Arbutin 6-phosphate glucohydrolase (AB6PGH), EC 3.2.1.86
   Arbutin 6-phosphate + H2O => D-Glucose 6-phosphate + Hydroquinone  (cytosol)
   Genes: WP_048603024.1 or WP_048604457.1

3. Phosphoglucomutase (PGMT), EC 5.4.2.5
   D-Glucose 1-phosphate <=> D-Glucose 6-phosphate  (cytosol)
   Genes: WP_048602980.1 or WP_048603514.1 or WP_082147211.1 or WP_082147230.1

4. N-acetylmuramate 6-phosphate hydrolase (ACM6PH), EC 4.2.1.126
   N-acetylmuramate 6-phosphate + H2O => N-Acetyl-D-glucosamine 6-phosphate + D-Lactate  (cytosol)
   Genes: WP_048604480.1

5. N-acetylglucosamine-6-phosphate deacetylase (AGDC), EC 3.5.1.25
   N-Acetyl-D-glucosamine 6-phosphate + H2O => Acetate + D-Glucosamine 6-phosphate  (cytosol)
   Genes: WP_048605060.1

6. Glucosamine-6-phosphate deaminase (G6PDA), EC 3.5.99.6
   D-Glucosamine 6-phosphate + H2O => D-Fructose 6-phosphate + Ammonium  (cytosol)
   Genes: WP_048603658.1 or WP_048603988.1

7. D-fructose 6-phosphate phosphatase (F6PP)
   D-Fructose 6-phosphate + H2O => D-Fructose + Phosphate  (cytosol)
   Genes: WP_082147245.1

8. Hexokinase (D-fructose:ATP) (HEX7), EC 2.7.1.4
   ATP + D-Fructose => ADP + D-Fructose 6-phosphate + H+  (cytosol)
   Genes: WP_048603656.1

9. Mannose-6-phosphate isomerase (MAN6PI), EC 5.3.1.8
   D-Mannose 6-phosphate <=> D-Fructose 6-phosphate  (cytosol)
   Genes: WP_048603890.1 or WP_048604542.1

10. Xylose isomerase (XYLI2), EC 5.3.1.5
   D-Glucose <=> D-Fructose  (cytosol)
   Genes: WP_048604722.1

11. N-acetylmannosamine 6-phosphate epimerase (AMANAPEr), EC 5.1.3.9
   N-Acetyl-D-mannosamine 6-phosphate <=> N-Acetyl-D-glucosamine 6-phosphate  (cytosol)
   Genes: WP_048603403.1

12. Alcohol dehydrogenase (butanol) (ALCD4), EC 1.1.1, 1.1.1.-
   NAD+ + Butanol <=> Butanal + H+ + NADH  (cytosol)
   Genes: WP_048603545.1

13. Butyraldehyde:ferredoxin oxidoreductase (BUTAFDOR)
   Butanal + H2O + Ferredoxin (oxidized form 4:2) <=> Butyrate (n-C4:0) + 3 H+ + Ferredoxin (reduced form 4:2)  (cytosol)

14. 3-methyl-2-oxobutanoate dehydrogenase (ferredoxin) (VOR2b)
   3-Methyl-2-oxobutanoate + CoA + Ferredoxin (oxidized form 4:2) <=> CO2 + H+ + Isobutyryl-CoA + Ferredoxin (reduced form 4:2)  (cytosol)

15. Altronate hydrolase (ALTRH), EC 4.2.1.7
   D-Altronate => 2-Dehydro-3-deoxy-D-gluconate + H2O  (cytosol)
   Genes: WP_048603843.1

16. 2-dehydro-3-deoxygluconokinase (DDGLK), EC 2.7.1.45
   2-Dehydro-3-deoxy-D-gluconate + ATP => 2-Dehydro-3-deoxy-D-gluconate 6-phosphate + ADP + H+  (cytosol)
   Genes: WP_048604413.1

17. N-acetyl-D-mannosamine kinase (AMANK), EC 2.7.1.60
   N-Acetyl-D-mannosamine + ATP => N-Acetyl-D-mannosamine 6-phosphate + ADP + H+  (cytosol)
   Genes: WP_048604922.1

18. L-fucose isomerase (ARABDI), EC 5.3.1.3
   D Arabinose <=> D-Ribulose  (cytosol)
   Genes: WP_048604507.1

19. L-arabinose isomerase (ARAI), EC 5.3.1.4
   L-Arabinose <=> L-Ribulose  (cytosol)
   Genes: WP_048603614.1

20. L-ribulokinase (L-ribulose) (RBK_L1), EC 2.7.1.16
   ATP + L-Ribulose => ADP + H+ + L-Ribulose 5-phosphate  (cytosol)
   Genes: WP_048603616.1

21. L-ribulose-phosphate 4-epimerase (RBP4E), EC 5.1.3.4
   L-Ribulose 5-phosphate <=> D-Xylulose 5-phosphate  (cytosol)
   Genes: WP_048603615.1

22. Arginine deiminase (ARGDr), EC 3.5.3.6
   L-Arginine + H2O => L-Citrulline + Ammonium  (cytosol)
   Genes: WP_048603092.1

23. 6-phospho-beta-glucosidase (BGLA1)
   H2O + 6pgg c => D-Glucose 6-phosphate + D-Glucose  (cytosol)
   Genes: WP_048603024.1 or WP_048604457.1

24. 3,5-cyclic-nucleotide phosphodiesterase (CDGUNPD)
   H2O + Cyclic diguanosine monophosphate => H+ + 5-Phosphoguanylyl(3->5)guanosine  (cytosol)
   Genes: WP_048603485.1 or WP_048604805.1

25. Deoxyribokinase (DRBK), EC 2.7.1.15
   ATP + Deoxyribose => 2-Deoxy-D-ribose 5-phosphate + ADP + H+  (cytosol)
   Genes: WP_048603241.1 or WP_048603512.1

26. Deoxyribose-phosphate aldolase (DRPA), EC 4.1.2.4
   2-Deoxy-D-ribose 5-phosphate => Acetaldehyde + Glyceraldehyde 3-phosphate  (cytosol)
   Genes: WP_048603291.1 or WP_048603798.1

27. Tagatose-bisphosphate aldolase (TGBPA), EC 4.1.2.40
   D-Tagatose 1,6-biphosphate <=> Dihydroxyacetone phosphate + Glyceraldehyde 3-phosphate  (cytosol)
   Genes: WP_002290551.1

28. Glycerol-3-phosphate dehydrogenase (NADP) (G3PD2), EC 1.1.1.94
   Glycerol 3-phosphate + NADP+ <=> Dihydroxyacetone phosphate + H+ + NADPH  (cytosol)
   Genes: WP_048604924.1

29. Rhamnulose-1-phosphate aldolase (RMPA), EC 4.1.2.19
   L-Rhamnulose 1-phosphate <=> Dihydroxyacetone phosphate + L-Lactaldehyde  (cytosol)
   Genes: WP_048603580.1

30. Lactaldehyde dehydrogenase (LCADi), EC 1.2.1.22
   H2O + L-Lactaldehyde + NAD+ => 2 H+ + L-Lactate + NADH  (cytosol)
   Genes: WP_048603545.1

31. Lacaldehyde reductase (S-propane-1,2-diol forming) (LCARS), EC 1.1.1.77
   H+ + L-Lactaldehyde + NADH <=> (S)-Propane-1,2-diol + NAD+  (cytosol)
   Genes: WP_048603578.1

32. Phosphopentomutase 2 (deoxyribose) (PPM2), EC 5.4.2.7
   2-Deoxy-D-ribose 1-phosphate <=> 2-Deoxy-D-ribose 5-phosphate  (cytosol)
   Genes: WP_048603296.1

33. Beta-fructofuranosidase (FFSD), EC 3.2.1.26
   H2O + Sucrose 6-phosphate => D-Fructose + D-Glucose 6-phosphate  (cytosol)
   Genes: WP_048604650.1

34. Fructose-1-phosphate kinase (FRUK), EC 2.7.1.56
   ATP + D-Fructose 1-phosphate => ADP + D-Fructose 1,6-bisphosphate + H+  (cytosol)
   Genes: WP_048602970.1

35. A-galactosidase (melibiose) (GALS3), EC 3.2.1.22
   H2O + Melibiose => D-Galactose + D-Glucose  (cytosol)
   Genes: WP_048603259.1 or WP_048603671.1 or WP_048603676.1 or WP_048605053.1

36. Galactokinase (GALKr), EC 2.7.1.6
   ATP + D-Galactose <=> ADP + Alpha-D-Galactose 1-phosphate + H+  (cytosol)
   Genes: WP_048603101.1

37. Glucuronate isomerase (D-glucuronate) (GUI1), EC 5.3.1.12
   D-Glucuronate <=> D-Fructuronate  (cytosol)
   Genes: WP_048603842.1

38. Mannonate oxidoreductase (MANAO), EC 1.1.1.57
   D-Mannonate + NAD+ <=> D-Fructuronate + H+ + NADH  (cytosol)
   Genes: WP_048603683.1

39. Glucuronate isomerase (D-galacturonate) (GUI2), EC 5.3.1.12
   D-Galacturonate <=> D-Tagaturonate  (cytosol)
   Genes: WP_048603842.1

40. Tagaturonate reductase (TAGURr), EC 1.1.1.58
   D-Altronate + NAD+ <=> H+ + NADH + D-Tagaturonate  (cytosol)
   Genes: WP_048603844.1

41. 3-hydroxyadipyl-CoA dehydrogenase (NAD+) (HADPCOADH3), EC 1.1.1.35
   (3S)-3-Hydroxyadipyl-CoA + NAD+ <=> H+ + NADH + 3-Oxoadipyl-CoA  (cytosol)

42. Hydroxypyruvate reductase (NADH) (HPYRRx), EC 1.1.1.81
   H+ + Hydroxypyruvate + NADH => (R)-Glycerate + NAD+  (cytosol)
   Genes: WP_048605004.1

43. L-idonate 5-dehydrogenase (IDOND), EC 1.1.1.366
   5-Dehydro-D-gluconate + H+ + NADH <=> L-Idonate + NAD+  (cytosol)

44. Ketoinositol reductase (INOSR)
   Myo-Inositol + NADP+ <=> H+ + NADPH + 2-Inosose  (cytosol)
   Genes: WP_048603661.1 or WP_048604394.1

45. B-galactosidase (LACZ), EC 3.2.1.23
   H2O + Lactose => D-Galactose + D-Glucose  (cytosol)
   Genes: WP_048603260.1 or WP_048603612.1 or WP_048604293.1

46. B-galactosidase (LACZpp), EC 3.2.1.23
   H2O + Lactose => D-Galactose + D-Glucose  (periplasm)
   Genes: WP_048604293.1

47. Lyxose isomerase (LYXI), EC 5.3.1.-
   L-Lyxose => L-Xylulose  (cytosol)
   Genes: WP_048603581.1

48. L-xylulokinase (XYLK2), EC 2.7.1.53
   ATP + L-Xylulose => ADP + H+ + L-Xylulose 5-phosphate  (cytosol)

49. L-xylulose 5-phosphate 3-epimerase (X5PL3E), EC 5.1.3.22
   L-Xylulose 5-phosphate => L-Ribulose 5-phosphate  (cytosol)
   Genes: WP_048603615.1

50. Maltodextrin glucosidase (maltoheptaose) (MLTG5), EC 3.2.1.20
   H2O + Maltoheptaose => D-Glucose + Maltohexaose  (cytosol)
   Genes: WP_048603676.1 or WP_048603936.1 or WP_048605053.1

51. Maltodextrin glucosidase (maltohexaose) (MLTG4), EC 3.2.1.20
   H2O + Maltohexaose => D-Glucose + Maltopentaose  (cytosol)
   Genes: WP_048603676.1 or WP_048603936.1 or WP_048605053.1

52. Maltodextrin glucosidase (maltopentaose) (MLTG3), EC 3.2.1.74
   H2O + Maltopentaose => D-Glucose + Maltotetraose  (cytosol)
   Genes: WP_048603676.1 or WP_048603936.1 or WP_048605053.1

53. Maltodextrin glucosidase (maltotetraose) (MLTG2)
   H2O + Maltotetraose => D-Glucose + Maltotriose  (cytosol)
   Genes: WP_048603676.1 or WP_048603935.1 or WP_048603936.1 or WP_048605053.1

54. Maltodextrin glucosidase (maltotriose) (MLTG1), EC 3.2.1.20
   H2O + Maltotriose => D-Glucose + Maltose  (cytosol)
   Genes: WP_048603676.1 or WP_048603935.1 or WP_048603936.1 or WP_048605053.1

55. Maltose trehalose isomerase (MTI), EC 5.4.99.16
   Trehalose <=> Maltose  (cytosol)
   Genes: WP_048603719.1

56. D-mannonate hydrolyase (MNNH), EC 4.2.1.8
   D-Mannonate => 2-Dehydro-3-deoxy-D-gluconate + H2O  (cytosol)
   Genes: WP_048603684.1

57. 2-Oxobutanoate formate lyase (OBTFL), EC 2.3.1.54
   2-Oxobutanoate + CoA => Formate + Propanoyl-CoA  (cytosol)
   Genes: WP_048605040.1 or (WP_048605040.1 and WP_048605041.1)

58. Propanoyl-CoA: succinate CoA-transferase (PPCSCT), EC 2.8.3.1
   Propanoyl-CoA + Succinate => Propionate (n-C3:0) + Succinyl-CoA  (cytosol)

59. Propionate kinase (PPAKr), EC 2.7.2.15
   ADP + Propanoyl phosphate <=> ATP + Propionate (n-C3:0)  (cytosol)
   Genes: WP_048603225.1

60. Methylmalonyl-CoA mutase (MMM)
   Succinyl-CoA => (S)-Methylmalonyl-CoA  (cytosol)

61. Phosphate acetyltransferase (PTA2), EC 2.3.1.8
   Phosphate + Propanoyl-CoA => CoA + Propanoyl phosphate  (cytosol)
   Genes: WP_048604029.1

62. Phosphofructokinase (PFK_2), EC 2.7.1.56
   ATP + D-Tagatose 6-phosphate => ADP + H+ + D-Tagatose 1,6-biphosphate  (cytosol)
   Genes: WP_007209214.1 or WP_048604168.1

63. Phosphoglycolate phosphatase (PGLYCP), EC 3.1.3.18
   2-Phosphoglycolate + H2O => Glycolate + Phosphate  (cytosol)
   Genes: WP_048604187.1 or WP_048604212.1 or WP_048604315.1 or WP_048604668.1 or WP_082147211.1

64. Phosphomannomutase (PMANM), EC 5.4.2.8
   D-Mannose 1-phosphate <=> D-Mannose 6-phosphate  (cytosol)
   Genes: WP_048604938.1

65. Mannose 6-phosphate phosphatase (MN6PP)
   H2O + D-Mannose 6-phosphate => D-Mannose + Phosphate  (cytosol)
   Genes: WP_048604201.1 or WP_082147245.1

66. Hexokinase (D-mannose:ATP) (HEX4), EC 2.7.1.7
   ATP + D-Mannose => ADP + H+ + D-Mannose 6-phosphate  (cytosol)

67. Phosphopentomutase (PPM), EC 5.4.2, 5.4.2.2, 5.4.2.7
   Alpha-D-Ribose 1-phosphate <=> Alpha-D-Ribose 5-phosphate  (cytosol)
   Genes: WP_048603296.1

68. Ribose 5-phosphate phosphatase (R5PP)
   H2O + Alpha-D-Ribose 5-phosphate => Phosphate + D-Ribose  (cytosol)
   Genes: WP_082147245.1

69. Ribokinase (RBK), EC 2.7.1.15
   ATP + D-Ribose => ADP + H+ + Alpha-D-Ribose 5-phosphate  (cytosol)
   Genes: WP_048603241.1 or WP_048603512.1

70. L-rhamnose isomerase (RMI), EC 5.3.1.14
   L-Rhamnose <=> L-Rhamnulose  (cytosol)
   Genes: WP_048603581.1

71. Rhamnulokinase (RMK), EC 2.7.1.5
   ATP + L-Rhamnulose => ADP + H+ + L-Rhamnulose 1-phosphate  (cytosol)
   Genes: WP_048603711.1

72. Sucrose hydrolyzing enzyme (SUCR), EC 3.2.1.48
   H2O + Sucrose => D-Fructose + D-Glucose  (cytosol)
   Genes: WP_048603936.1 or WP_048604650.1

73. L(+)-tartrate dehydratase (TARTD), EC 4.2.1.32
   L-tartrate => H2O + Oxaloacetate  (cytosol)
   Genes: WP_010759312.1 and WP_010759313.1

74. Trehalose-6-phosphate hydrolase (TRE6PH), EC 3.2.1.93
   H2O + Alpha,alpha'-Trehalose 6-phosphate => D-Glucose 6-phosphate + D-Glucose  (cytosol)
   Genes: WP_048603936.1

75. UDPglucose 4-epimerase (UDPG4E), EC 5.1.3.2
   UDPglucose <=> UDPgalactose  (cytosol)
   Genes: WP_048603100.1

76. Xylose isomerase (XYLI1), EC 5.3.1.5
   D-Xylose <=> D-Xylulose  (cytosol)
   Genes: WP_048604722.1

77. Xylulokinase (XYLK), EC 2.7.1.17
   ATP + D-Xylulose => ADP + H+ + D-Xylulose 5-phosphate  (cytosol)
   Genes: WP_048604723.1

78. Glycerol-3-phosphatase (G3PT), EC 3.1.3.21
   Glycerol 3-phosphate + H2O => Glycerol + Phosphate  (cytosol)
   Genes: WP_082147245.1

79. Glycerol dehydrogenase (GLYCDx), EC 1.1.1.6
   Glycerol + NAD+ => Dihydroxyacetone + H+ + NADH  (cytosol)
   Genes: WP_048604320.1

80. Glycerol kinase (GLYK), EC 2.7.1.30
   ATP + Glycerol => ADP + Glycerol 3-phosphate + H+  (cytosol)
   Genes: WP_048604286.1